1144317.0 (lanl/friendlyNets): Reactions with no subsystem (part 1 of 3)
Organism: Acidovorax sp. CF316
387 reactions and 295 genes.

1. FACOAL160(ISO), EC 6.2.1.3
   fa6 + ATP + CoA => AMP + fa6coa + PPi  (cytosol)
   Genes: EJE51595.1 or EJE53973.1 or EJE48712.1 or EJE54040.1 or EJE52370.1 or EJE48374.1 or EJE50340.1 or EJE50495.1 or EJE48870.1 or EJE48900.1 or EJE49135.1 or EJE51877.1 or EJE52570.1 or EJE48686.1 or EJE48391.1 or EJE50692.1 or EJE51904.1 or EJE52465.1 or EJE54908.1 or EJE53674.1 or EJE52746.1

2. isohexadecanoyl-1-acylglycerol-3-phosphate O-acyltransferase, EC 2.3.1.51
   1-isohexadecanoyl-sn-glycerol 3-phosphate + fa6coa => CoA + H+ + 1,2-diisohexadecanoyl-sn-glycerol 3-phosphate  (cytosol)
   Genes: EJE48371.1

3. isohexadecanoyl-phosphatidate cytidylyltransferase, EC 2.7.7.41
   1,2-diisohexadecanoyl-sn-glycerol 3-phosphate + CTP => PPi + H+ + CDP-1,2-diisohexadecanoylglycerol  (cytosol)
   Genes: EJE53506.1 or EJE49501.1

4. isohexadecanoyl-CDPdiacylglycerol-serine O-phosphatidyltransferase, EC 2.7.8.8
   CDP-1,2-diisohexadecanoylglycerol + L-Serine => Diisohexadecanoylphosphatidylserine + CMP + 2 H+  (cytosol)
   Genes: EJE51903.1 or EJE50379.1

5. isohexadecanoyl-phosphatidylserine decarboxylase, EC 4.1.1.65
   2 H+ + Diisohexadecanoylphosphatidylserine => Diisohexadecanoylphosphatidylethanolamine + CO2  (cytosol)
   Genes: EJE51247.1

6. isohexadecanoyl-CDPdiacylglycerol:sn-glycerol-3-phosphate 3-phosphatidyltransferase, EC 2.7.8.5
   Glycerol-3-phosphate + CDP-1,2-diisohexadecanoylglycerol <=> CMP + Diisohexadecanoylphosphatidylglycerophosphate  (cytosol)
   Genes: EJE49999.1

7. isohexadecanoyl-Phosphatidylglycerophosphate phosphohydrolase, EC 3.1.3.27
   Diisohexadecanoylphosphatidylglycerophosphate + H2O => Diisohexadecanoylphosphatidylglycerol + Phosphate + H+  (cytosol)
   Genes: EJE54124.1

8. [Acyl-carrier-protein] acetyltransferase
   Myristoyl-ACP + CoA <=> Myristoyl-CoA + ACP  (cytosol)
   Genes: EJE54856.1

9. myristoyl-1-acylglycerol-3-phosphate O-acyltransferase, EC 2.3.1.51
   H+ + Myristoyl-CoA + 1-tetradecanoyl-sn-glycerol 3-phosphate => CoA + 1,2-ditetradecanoyl-sn-glycerol 3-phosphate  (cytosol)
   Genes: EJE48371.1

10. CDP-diacylglycerol synthetase (n-C14:0), EC 2.7.7.41
   CTP + 1,2-ditetradecanoyl-sn-glycerol 3-phosphate => PPi + H+ + CDP-1,2-ditetradecanoylglycerol  (cytosol)
   Genes: EJE53506.1 or EJE49501.1

11. Phosphatidylserine syntase (n-C14:0), EC 2.7.8.8
   CDP-1,2-ditetradecanoylglycerol + L-Serine => phosphatidylserine ditetradecanoyl + CMP + 2 H+  (cytosol)
   Genes: EJE51903.1 or EJE50379.1

12. Phosphatidylserine decarboxylase (n-C14:0), EC 4.1.1.65
   2 H+ + phosphatidylserine ditetradecanoyl => phosphatidylethanolamine ditetradecanoyl + CO2  (cytosol)
   Genes: EJE51247.1

13. Phosphatidylglycerol synthase (n-C14:0), EC 2.7.8.5
   Glycerol-3-phosphate + CDP-1,2-ditetradecanoylglycerol <=> CMP + Phosphatidylglycerophosphate ditetradecanoyl  (cytosol)
   Genes: EJE49999.1

14. phosphatidylglycerol phosphate phosphatase (n-C14:0), EC 3.1.3.27
   Phosphatidylglycerophosphate ditetradecanoyl + H2O => Phosphatidylglycerol ditetradecanoyl + Phosphate + H+  (cytosol)
   Genes: EJE54124.1

15. stearyl-ACP:[acyl-carrier-protein] transferase, EC 2.3.1.3
   Octodecanoyl-ACP + CoA + H+ <=> strcoa + ACP  (cytosol)
   Genes: EJE54856.1

16. stearoyl-1-acylglycerol-3-phosphate O-acyltransferase, EC 2.3.1.51
   1-octadecanoyl-sn-glycerol 3-phosphate + H+ + strcoa => 1,2-dioctadecanoyl-sn-glycerol 3-phosphate + CoA  (cytosol)
   Genes: EJE48371.1

17. Phospholipase A1 (phosphatidate, n-C18:0) (periplasm), EC 3.1.1.32
   H2O + 1,2-dioctadecanoyl-sn-glycerol 3-phosphate <=> H+ + ocdca + 2-octadecanoyl-sn-glycerol 3-phosphate  (cytosol)
   Genes: EJE54379.1

18. 2-acyl-glycerophospho-ethanolamine acyltransferase (n-C18:0), EC 2.3.1.40
   ocdca + 2-Acyl-sn-glycero-3-phosphoethanolamine (n-C18:0) + ATP => phosphatidylethanolamine dioctadecanoyl + PPi + AMP + H+  (cytosol)
   Genes: EJE54364.1

19. biomass
   0.00280616 Siroheme + 0.00280616 Mn2+ + 0.0250106 core oligosaccharide lipid A + 0.0311453 Stearoylcardiolipin (B. subtilis) + 0.00280616 Calomide + 0.00280616 Tetrahydrofolate + 0.00280616 Ubiquinone-8 + 0.00280616 Heme + 0.00280616 Fe2+ + 0.0250106 Peptidoglycan polymer (n subunits) + 0.00280616 Menaquinone 8 + 0.00280616 Riboflavin + 0.00280616 NAD + 40.1102 ATP + 0.219088 L-Glutamate + 0.0908319 UTP + 0.00280616 FMN + 0.00280616 Spermidine + 0.00280616 CoA + 0.0311453 phosphatidylethanolamine dioctadecanoyl + 0.0311453 Phosphatidylglycerol dioctadecanoyl + 0.00280616 Sulfate + 0.427934 L-Alanine + DNA replication + 0.00280616 Zn2+ + 0.211073 L-Threonine + 0.00280616 10-Formyltetrahydrofolate + 0.00280616 Pyridoxal phosphate + 0.00280616 BIOT + 0.00280616 ACP + 0.246697 L-Arginine + 0.00280616 S-Adenosyl-L-methionine + 0.0157642 TTP + Protein biosynthesis + 0.135407 GTP + 0.375389 L-Leucine + 0.00280616 GSH + 0.00280616 Co2+ + 0.00280616 Cu2+ + 0.200831 L-Aspartate + 0.184355 L-Proline + 0.0841036 CTP + 0.00280616 2-Demethylmenaquinone 8 + 0.241799 L-Isoleucine + 0.219088 L-Glutamine + 0.00280616 NADP + 0.00280616 5-Methyltetrahydrofolate + 0.00280616 Ca2+ + 0.50987 Glycine + 0.154519 L-Phenylalanine + RNA transcription + 0.00280616 Putrescine + 0.0162769 dCTP + 0.200831 L-Asparagine + 0.127801 L-Methionine + 0.00280616 UDP-N-acetylglucosamine + 0.0157642 dATP + 0.00280616 Cl- + 0.352233 L-Valine + 0.0250106 Bactoprenyl diphosphate + 0.120677 L-Tyrosine + 0.0472019 L-Tryptophan + 0.0162769 dGTP + 0.00280616 fe3 + 0.0761465 L-Cysteine + 0.00280616 TPP + 0.0792636 L-Histidine + 35.5403 H2O + 0.00280616 FAD + 0.179456 L-Serine + 0.00280616 K+ + 0.285438 L-Lysine + 0.00280616 Mg => Biomass + 0.00280616 apo-ACP + 40 ADP + 40 H+ + 0.4846 PPi + 39.9972 Phosphate + 0.00280616 Dimethylbenzimidazole + 0.0250106 Peptidoglycan polymer (n-1 subunits) + 0.00280616 Cobinamide  (cytosol)

20. Teichoic acid (glucose substituted) export, EC 3.6.3.40
   Prenol-45n teichoic acid-glucose substituted + Peptidoglycan polymer (n-1 subunits) <=> glycerol teichoic acid (n=45), linked, glucose substituted + H+ + Undecaprenylphosphate  (cytosol)
   Genes: EJE53626.1

21. Teichoic acid (unsubstituted) export, EC 3.6.3.40
   Prenol-45n teichoic acid + Peptidoglycan polymer (n-1 subunits) <=> glycerol teichoic acid (n=45), linked, unsubstituted + H+ + Undecaprenylphosphate  (cytosol)
   Genes: EJE53626.1

22. Teichoic acid (D-alanine substituted) export, EC 3.6.3.40
   Prenol-45n teichoic acid-alanine substituted + Peptidoglycan polymer (n-1 subunits) <=> glycerol teichoic acid (n=45), linked, D-ala substituted + H+ + Undecaprenylphosphate  (cytosol)
   Genes: EJE53626.1

23. Peptidoglycan subunit synthesis
   Undecaprenyl-diphospho-N-acetylmuramoyl--N-acetylglucosamine-L-ala-D-glu-meso-2-6-diaminopimeloyl-D-ala-D-ala + Peptidoglycan polymer (n-1 subunits) <=> Bactoprenyl diphosphate + Peptidoglycan polymer (n subunits)  (cytosol)
   Genes: EJE52025.1 or EJE52832.1 or EJE49771.1

24. 2-acyl-glycerophospho-glycerol acyltransferase (n-C18:0), EC 2.3.1.40
   2-Acyl-sn-glycero-3-phosphoglycerol octadecanoyl + ATP + ocdca => Phosphatidylglycerol dioctadecanoyl + PPi + AMP + H+  (cytosol)
   Genes: EJE54364.1

25. stearoyl-cardiolipin synthase
   2 Phosphatidylglycerol dioctadecanoyl => Glycerol + Stearoylcardiolipin (B. subtilis)  (cytosol)

26. Lysophospholipase L2 (2-acylglycerophosphotidate, n-C18:0), EC 3.1.1.5
   2-octadecanoyl-sn-glycerol 3-phosphate + H2O <=> 2 H+ + Glycerol-3-phosphate + ocdca  (cytosol)
   Genes: EJE49567.1 or EJE50684.1 or EJE53066.1

27. isopentadecanoyl-CDPdiacylglycerol:sn-glycerol-3-phosphate 3-phosphatidyltransferase, EC 2.7.8.5
   Glycerol-3-phosphate + CDP-1,2-diisopentadecanoylglycerol <=> Diisopentadecanoylphosphatidylglycerophosphate + CMP  (cytosol)
   Genes: EJE49999.1

28. isopentadecanoyl-Phosphatidylglycerophosphate phosphohydrolase, EC 3.1.3.27
   H2O + Diisopentadecanoylphosphatidylglycerophosphate => Diisopentadecanoylphosphatidylglycerol + Phosphate + H+  (cytosol)
   Genes: EJE54124.1

29. Lysophospholipase L2 (2-acylglycerophosphotidate, n-C12:0), EC 3.1.1.5
   2-dodecanoyl-sn-glycerol 3-phosphate + H2O <=> ddca + 2 H+ + Glycerol-3-phosphate  (cytosol)
   Genes: EJE49567.1 or EJE50684.1 or EJE53066.1

30. Lysophospholipase L1 (2-acylglycerophosphotidate, n-C12:0) (periplasm), EC 3.1.1.5
   1-dodecanoyl-sn-glycerol 3-phosphate + H2O <=> H+ + Glycerol-3-phosphate + ddca  (cytosol)
   Genes: EJE49567.1 or EJE50684.1 or EJE53066.1

31. Lysophospholipase L2 (2-acylglycerophosphotidate, n-C18:1), EC 3.1.1.5
   2-octadec-11-enoyl-sn-glycerol 3-phosphate + H2O <=> 2 H+ + Glycerol-3-phosphate + octadecenoate  (cytosol)
   Genes: EJE49567.1 or EJE50684.1 or EJE53066.1

32. Lysophospholipase L1 (2-acylglycerophosphotidate, n-C18:1) (periplasm), EC 3.1.1.5
   1-octadec-11-enoyl-sn-glycerol 3-phosphate + H2O <=> 2 H+ + Glycerol-3-phosphate + octadecenoate  (cytosol)
   Genes: EJE49567.1 or EJE50684.1 or EJE53066.1

33. anteisopentadecanoyl-CDPdiacylglycerol:sn-glycerol-3-phosphate 3-phosphatidyltransferase, EC 2.7.8.5
   Glycerol-3-phosphate + CDP-1,2-dianteisopentadecanoylglycerol <=> Dianteisopentadecanoylphosphatidylglycerophosphate + CMP  (cytosol)
   Genes: EJE49999.1

34. anteisopentadecanoyl-Phosphatidylglycerophosphate phosphohydrolase, EC 3.1.3.27
   H2O + Dianteisopentadecanoylphosphatidylglycerophosphate => Dianteisopentadecanoylphosphatidylglycerol + Phosphate + H+  (cytosol)
   Genes: EJE54124.1

35. Lysophospholipase L1 (2-acylglycerophosphotidate, n-C16:0) (periplasm), EC 3.1.1.5
   1-hexadecanoyl-sn-glycerol 3-phosphate + H2O <=> 2 H+ + Glycerol-3-phosphate + Palmitate  (cytosol)
   Genes: EJE49567.1 or EJE50684.1 or EJE53066.1

36. Phosphatidylglycerol synthase (n-C16:0), EC 2.7.8.5
   CDP-1,2-dihexadecanoylglycerol + Glycerol-3-phosphate <=> Phosphatidylglycerophosphate dihexadecanoyl + CMP  (cytosol)
   Genes: EJE49999.1

37. phosphatidylglycerol phosphate phosphatase (n-C16:0), EC 3.1.3.27
   H2O + Phosphatidylglycerophosphate dihexadecanoyl => Phosphate + H+ + Phosphatidylglycerol dihexadecanoyl  (cytosol)
   Genes: EJE54124.1

38. apolipoprotein N-acyltransferase (phosphatidylglycerol, periplasm)
   Phosphatidylglycerol dihexadecanoyl + applipoprotein <=> 2-Acyl-sn-glycero-3-phosphoglycerol hexadecanoyl + H+ + Lipoprotein  (cytosol)
   Genes: EJE53662.1

39. apolipoprotein N-acyltransferase (phosphatidylethanolamine, periplasm)
   applipoprotein + phosphatidylethanolamine dihexadecanoyl <=> Lipoprotein + H+ + 2-Acyl-sn-glycero-3-phosphoethanolamine (n-C16:0)  (cytosol)
   Genes: EJE53662.1

40. Lysophospholipase L2 (2-acylglycerophosphoethanolamine, n-C16:0), EC 3.1.1.5
   2-Acyl-sn-glycero-3-phosphoethanolamine (n-C16:0) + H2O <=> Palmitate + H+ + Glycerophosphoethanolamine  (cytosol)
   Genes: EJE49567.1 or EJE50684.1 or EJE53066.1

41. palmitate-[acyl-carrier-protein] ligase, EC 6.2.1.20
   ATP + Palmitate + ACP => Palmitoyl-ACP + PPi + AMP + 2 H+  (cytosol)
   Genes: EJE54364.1

42. 1-hexadecanoyl-sn-glycerol 3-phosphate O-acyltransferase (n-C16:0), EC 2.3.1.51
   H+ + Palmitoyl-ACP + 1-hexadecanoyl-sn-glycerol 3-phosphate => ACP + 1,2-dihexadecanoyl-sn-glycerol 3-phosphate  (cytosol)
   Genes: EJE48371.1

43. acyl-[acyl-carrier-protein] synthetase  (n-C16:1), EC 6.2.1.20
   ATP + ACP + hexadecenoate => Hexadecenoyl-ACP + PPi + AMP + 2 H+  (cytosol)
   Genes: EJE52270.1 or EJE52271.1 or EJE54854.1 or EJE54364.1

44. 1-hexadec-7-enoyl-sn-glycerol 3-phosphate O-acyltransferase (n-C16:1), EC 2.3.1.51
   1-hexadec-9-enoyl-sn-glycerol 3-phosphate + H+ + Hexadecenoyl-ACP => ACP + 1,2-dihexadec-9-enoyl-sn-glycerol 3-phosphate  (cytosol)
   Genes: EJE48371.1

45. acyl-[acyl-carrier-protein] synthetase  (n-C8:0), EC 6.2.1.20, 6.2.1.47
   octanoate + ATP + ACP => Octanoyl-ACP + PPi + AMP + H+  (cytosol)
   Genes: EJE54364.1

46. laurate-[acyl-carrier-protein] ligase, EC 6.2.1.20
   ATP + ddca + ACP => PPi + AMP + H+ + Dodecanoyl-ACP  (cytosol)
   Genes: EJE52270.1 or EJE52271.1 or EJE54854.1 or EJE54364.1

47. 1-tetradecanoyl-sn-glycerol 3-phosphate O-acyltransferase (n-C12:0), EC 2.3.1.51
   H+ + Dodecanoyl-ACP + 1-dodecanoyl-sn-glycerol 3-phosphate => 1,2-didodecanoyl-sn-glycerol 3-phosphate + ACP  (cytosol)
   Genes: EJE48371.1

48. acyl-[acyl-carrier-protein] synthetase  (n-C14:1), EC 6.2.1.20
   ATP + ACP + tetradecenoate => PPi + AMP + 2 H+ + Tetradecenoyl-ACP  (cytosol)
   Genes: EJE52270.1 or EJE52271.1 or EJE54854.1

49. 1-tetradec-7-enoyl-sn-glycerol 3-phosphate O-acyltransferase (n-C14:1), EC 2.3.1.51
   Tetradecenoyl-ACP + H+ + 1-tetradec-7-enoyl-sn-glycerol 3-phosphate => ACP + 1,2-ditetradec-7-enoyl-sn-glycerol 3-phosphate  (cytosol)
   Genes: EJE48371.1

50. CDP-diacylglycerol synthetase (n-C14:1), EC 2.7.7.41
   CTP + 1,2-ditetradec-7-enoyl-sn-glycerol 3-phosphate => CDP-1,2-ditetradec-7-enoylglycerol + PPi + H+  (cytosol)
   Genes: EJE53506.1 or EJE49501.1

51. Phosphatidylglycerol synthase (n-C14:1), EC 2.7.8.5
   Glycerol-3-phosphate + CDP-1,2-ditetradec-7-enoylglycerol <=> CMP + Phosphatidylglycerophosphate ditetradec-7-enoyl  (cytosol)
   Genes: EJE49999.1

52. phosphatidylglycerol phosphate phosphatase (n-C14:1), EC 3.1.3.27
   Phosphatidylglycerophosphate ditetradec-7-enoyl + H2O => Phosphatidylglycerol ditetradec-7-enoyl + Phosphate + H+  (cytosol)
   Genes: EJE54124.1

53. Phosphatidylserine syntase (n-C14:1), EC 2.7.8.8
   L-Serine + CDP-1,2-ditetradec-7-enoylglycerol => CMP + 2 H+ + phosphatidylserine ditetradec-7-enoyl  (cytosol)
   Genes: EJE51903.1 or EJE50379.1

54. Phosphatidylserine decarboxylase (n-C14:1), EC 4.1.1.65
   phosphatidylserine ditetradec-7-enoyl + 2 H+ => CO2 + phosphatidylethanolamine ditetradec-7-enoyl  (cytosol)
   Genes: EJE51247.1

55. glycerol-3-phosphate acyltransferase (C14:1), EC 2.3.1.15
   2 H+ + Glycerol-3-phosphate + Tetradecenoyl-ACP => ACP + 1-tetradec-7-enoyl-sn-glycerol 3-phosphate  (cytosol)
   Genes: EJE52270.1 or EJE52271.1 or EJE54854.1

56. Lysophospholipase L1 (2-acylglycerophosphotidate, n-C14:1) (periplasm), EC 3.1.1.5
   1-tetradec-7-enoyl-sn-glycerol 3-phosphate + H2O => 2 H+ + Glycerol-3-phosphate + tetradecenoate  (cytosol)
   Genes: EJE49567.1 or EJE50684.1 or EJE53066.1

57. Phosphatidylglycerol synthase (n-C18:1), EC 2.7.8.5
   CDP-1,2-dioctadec-11-enoylglycerol + Glycerol-3-phosphate <=> Phosphatidylglycerophosphate dioctadec-11-enoyl + CMP  (cytosol)
   Genes: EJE49999.1

58. phosphatidylglycerol phosphate phosphatase (n-C18:1), EC 3.1.3.27
   H2O + Phosphatidylglycerophosphate dioctadec-11-enoyl => Phosphate + H+ + Phosphatidylglycerol dioctadec-11-enoyl  (cytosol)
   Genes: EJE54124.1

59. Lysophospholipase L1 (2-acylglycerophosphotidate, n-C18:0) (periplasm), EC 3.1.1.5
   H2O + 1-octadecanoyl-sn-glycerol 3-phosphate <=> H+ + Glycerol-3-phosphate + ocdca  (cytosol)
   Genes: EJE49567.1 or EJE50684.1 or EJE53066.1

60. Lysophospholipase L2 (2-acylglycerophosphotidate, n-C16:1), EC 3.1.1.5
   2-hexadec-9-enoyl-sn-glycerol 3-phosphate + H2O <=> 2 H+ + Glycerol-3-phosphate + hexadecenoate  (cytosol)
   Genes: EJE49567.1 or EJE50684.1 or EJE53066.1

61. glycerol-3-phosphate acyltransferase (C12:0), EC 2.3.1.15
   Glycerol-3-phosphate + Dodecanoyl-ACP => ACP + 1-dodecanoyl-sn-glycerol 3-phosphate  (cytosol)
   Genes: EJE52270.1 or EJE52271.1 or EJE54854.1

62. glycerol-3-phosphate dehydrogenase (menaquinone-8), EC 1.1.99.5
   Glycerol-3-phosphate + Menaquinone 8 => Glycerone-phosphate + Menaquinol 8  (cytosol)
   Genes: EJE48595.1

63. Glycerone phosphate phosphohydrolase (alkaline optimum), EC 3.1.3.1, 3.1.3.2
   H2O + Glycerone-phosphate => Phosphate + Glycerone  (cytosol)
   Genes: EJE52809.1 or EJE50420.1 or EJE52256.1 or EJE49107.1 or EJE50419.1 or EJE53942.1 or EJE54126.1 or EJE51368.1

64. fumarate reductase, EC 1.3.99.1
   Fumarate + Menaquinol 8 <=> Succinate + Menaquinone 8  (cytosol)
   Genes: EJE54811.1 and EJE54810.1

65. fumarate reductase, EC 1.3.99.1
   Fumarate + 2-Demethylmenaquinol 8 <=> Succinate + 2-Demethylmenaquinone 8  (cytosol)
   Genes: EJE54811.1 and EJE54810.1

66. quinone reductase, EC 1.6.5.2, 1.6.5.3
   2-Demethylmenaquinone 8 + NADH + H+ => 2-Demethylmenaquinol 8 + NAD  (cytosol)
   Genes: EJE50272.1

67. Glycolate oxidase
   Glycolate + 2-Demethylmenaquinone 8 => Glyoxalate + 2-Demethylmenaquinol 8  (cytosol)
   Genes: EJE51883.1 and EJE54083.1 and EJE54082.1

68. aldehyde dehydrogenase (glyoxylate, NAD)
   H2O + NAD + Glyoxalate <=> Oxalate + NADH + 2 H+  (cytosol)
   Genes: EJE54930.1 or EJE52863.1 or EJE50619.1 or EJE49977.1 or EJE54548.1 or EJE49851.1

69. Glycolate oxidase
   Glycolate + Ubiquinone-8 <=> Glyoxalate + Ubiquinol-8  (cytosol)
   Genes: EJE51883.1 and EJE54083.1 and EJE54082.1

70. RXN-13329
   NH3 + Glyoxalate => H2O + Iminoglycine  (cytosol)

71. S-adenosylmethione:2-demethylmenaquinone methyltransferase
   S-Adenosyl-L-methionine + 2-Demethylmenaquinone 8 => S-Adenosyl-homocysteine + H+ + Menaquinone 8  (cytosol)

72. S-adenosyl-L-methionine:(E)-prop-1-ene-1,2,3-tricarboxylate 2'-O-methyltransferase, EC 2.1.1.144
   trans-Aconitate + S-Adenosyl-L-methionine <=> (E)-3-(Methoxycarbonyl)pent-2-enedioate + S-Adenosyl-homocysteine  (cytosol)
   Genes: EJE54807.1

73. NADH dehydrogenase (menaquinone-8 & 0 protons), EC 1.6.5.3
   Menaquinone 8 + NADH + H+ => Menaquinol 8 + NAD  (cytosol)
   Genes: EJE50272.1

74. dihydroorotic acid (menaquinone-8), EC 1.3.3.1
   S-Dihydroorotate + Menaquinone 8 => Orotate + Menaquinol 8  (cytosol)
   Genes: EJE54088.1

75. L-Lactate dehydrogenase (menaquinone), EC 1.1.2.3
   L-Lactate + Menaquinone 8 => Pyruvate + Menaquinol 8  (cytosol)
   Genes: EJE52835.1 or EJE48646.1 or EJE51784.1

76. UTP:pyruvate 2-O-phosphotransferase, EC 2.7.1.40
   UTP + Pyruvate => UDP + Phosphoenolpyruvate + H+  (cytosol)
   Genes: EJE53326.1 or EJE50702.1

77. CTP:pyruvate 2-O-phosphotransferase, EC 2.7.1.40
   Pyruvate + CTP => Phosphoenolpyruvate + H+ + CDP  (cytosol)
   Genes: EJE53326.1 or EJE50702.1

78. Glycolate oxidase
   Glycolate + Menaquinone 8 => Glyoxalate + Menaquinol 8  (cytosol)
   Genes: EJE51883.1 and EJE54083.1 and EJE54082.1

79. Phosphatidylglycerol synthase (n-C18:0), EC 2.7.8.5
   Glycerol-3-phosphate + CDP-1,2-dioctadecanoylglycerol <=> CMP + Phosphatidylglycerophosphate dioctadecanoyl  (cytosol)
   Genes: EJE49999.1

80. phosphatidylglycerol phosphate phosphatase (n-C18:0), EC 3.1.3.27
   Phosphatidylglycerophosphate dioctadecanoyl + H2O => Phosphate + H+ + Phosphatidylglycerol dioctadecanoyl  (cytosol)
   Genes: EJE54124.1

81. Lysophospholipase L2 (2-acylglycerophosphotidate, n-C16:0), EC 3.1.1.5
   2-hexadecanoyl-sn-glycerol 3-phosphate + H2O <=> 2 H+ + Glycerol-3-phosphate + Palmitate  (cytosol)
   Genes: EJE49567.1 or EJE50684.1 or EJE53066.1

82. Lysophospholipase L2 (2-acylglycerophosphotidate, n-C14:0), EC 3.1.1.5
   2-tetradecanoyl-sn-glycerol 3-phosphate + H2O <=> 2 H+ + Glycerol-3-phosphate + Myristic acid  (cytosol)
   Genes: EJE49567.1 or EJE50684.1 or EJE53066.1

83. Glycerophosphodiester phosphodiesterase (Glycerophosphoserine), EC 3.1.4.46
   Glycerophosphoserine + H2O <=> L-Serine + H+ + Glycerol-3-phosphate  (cytosol)
   Genes: EJE52670.1

84. isotetradecanoyl-CDPdiacylglycerol-serine O-phosphatidyltransferase, EC 2.7.8.8
   CDP-1,2-diisotetradecanoylglycerol + L-Serine => Diisotetradecanoylphosphatidylserine + CMP + 2 H+  (cytosol)
   Genes: EJE51903.1 or EJE50379.1

85. isotetradecanoyl-phosphatidylserine decarboxylase, EC 4.1.1.65
   2 H+ + Diisotetradecanoylphosphatidylserine => Diisotetradecanoylphosphatidylethanolamine + CO2  (cytosol)
   Genes: EJE51247.1

86. Phosphatidylserine syntase (n-C16:1), EC 2.7.8.8
   CDP-1,2-dihexadec-9-enoylglycerol + L-Serine => phosphatidylserine dihexadec-9-enoyl + CMP + 2 H+  (cytosol)
   Genes: EJE51903.1 or EJE50379.1

87. Phosphatidylserine decarboxylase (n-C16:1), EC 4.1.1.65
   2 H+ + phosphatidylserine dihexadec-9-enoyl => phosphatidylethanolamine dihexadec-9enoyl + CO2  (cytosol)
   Genes: EJE51247.1

88. anteisopentadecanoyl-CDPdiacylglycerol-serine O-phosphatidyltransferase, EC 2.7.8.8
   CDP-1,2-dianteisopentadecanoylglycerol + L-Serine => Dianteisopentadecanoylphosphatidylserine + CMP + 2 H+  (cytosol)
   Genes: EJE51903.1 or EJE50379.1

89. anteisopentadecanoyl-phosphatidylserine decarboxylase, EC 4.1.1.65
   2 H+ + Dianteisopentadecanoylphosphatidylserine => Dianteisopentadecanoylphosphatidylethanolamine + CO2  (cytosol)
   Genes: EJE51247.1

90. anteisoheptadecanoyl-CDPdiacylglycerol-serine O-phosphatidyltransferase, EC 2.7.8.8
   CDP-1,2-dianteisoheptadecanoylglycerol + L-Serine => Dianteisoheptadecanoylphosphatidylserine + CMP + 2 H+  (cytosol)
   Genes: EJE51903.1 or EJE50379.1

91. anteisoheptadecanoyl-phosphatidylserine decarboxylase, EC 4.1.1.65
   2 H+ + Dianteisoheptadecanoylphosphatidylserine => Dianteisoheptadecanoylphosphatidylethanolamine + CO2  (cytosol)
   Genes: EJE51247.1

92. Phosphatidylserine syntase (n-C18:0), EC 2.7.8.8
   L-Serine + CDP-1,2-dioctadecanoylglycerol => CMP + 2 H+ + phosphatidylserine dioctadecanoyl  (cytosol)
   Genes: EJE51903.1 or EJE50379.1

93. Phosphatidylserine decarboxylase (n-C18:0), EC 4.1.1.65
   phosphatidylserine dioctadecanoyl + 2 H+ => CO2 + phosphatidylethanolamine dioctadecanoyl  (cytosol)
   Genes: EJE51247.1

94. Phosphatidylserine syntase (n-C12:0), EC 2.7.8.8
   L-Serine + CDP-1,2-didodecanoylglycerol => CMP + 2 H+ + phosphatidylserine didodecanoyl  (cytosol)
   Genes: EJE51903.1 or EJE50379.1

95. Phosphatidylserine decarboxylase (n-C12:0), EC 4.1.1.65
   phosphatidylserine didodecanoyl + 2 H+ => phosphatidylethanolamine didodecanoyl + CO2  (cytosol)
   Genes: EJE51247.1

96. isopentadecanoyl-CDPdiacylglycerol-serine O-phosphatidyltransferase, EC 2.7.8.8
   L-Serine + CDP-1,2-diisopentadecanoylglycerol => CMP + 2 H+ + Diisopentadecanoylphosphatidylserine  (cytosol)
   Genes: EJE51903.1 or EJE50379.1

97. isopentadecanoyl-phosphatidylserine decarboxylase, EC 4.1.1.65
   Diisopentadecanoylphosphatidylserine + 2 H+ => Diisopentadecanoylphosphatidylethanolamine + CO2  (cytosol)
   Genes: EJE51247.1

98. isoheptadecanoyl-CDPdiacylglycerol-serine O-phosphatidyltransferase, EC 2.7.8.8
   CDP-1,2-diisoheptadecanoylglycerol + L-Serine => Diisoheptadecanoylphosphatidylserine + CMP + 2 H+  (cytosol)
   Genes: EJE51903.1 or EJE50379.1

99. isoheptadecanoyl-phosphatidylserine decarboxylase, EC 4.1.1.65
   2 H+ + Diisoheptadecanoylphosphatidylserine => Diisoheptadecanoylphosphatidylethanolamine + CO2  (cytosol)
   Genes: EJE51247.1

100. Phosphatidylserine syntase (n-C18:1), EC 2.7.8.8
   L-Serine + CDP-1,2-dioctadec-11-enoylglycerol => phosphatidylserine dioctadec-11-enoyl + CMP + 2 H+  (cytosol)
   Genes: EJE51903.1 or EJE50379.1

101. Phosphatidylserine decarboxylase (n-C18:1), EC 4.1.1.65
   2 H+ + phosphatidylserine dioctadec-11-enoyl => CO2 + phosphatidylethanolamine dioctadec-11-enoyl  (cytosol)
   Genes: EJE51247.1

102. Phosphatidylserine syntase (n-C16:0), EC 2.7.8.8
   L-Serine + CDP-1,2-dihexadecanoylglycerol => CMP + 2 H+ + phosphatidylserine dihexadecanoyl  (cytosol)
   Genes: EJE51903.1 or EJE50379.1

103. Phosphatidylserine decarboxylase (n-C16:0), EC 4.1.1.65
   phosphatidylserine dihexadecanoyl + 2 H+ => CO2 + phosphatidylethanolamine dihexadecanoyl  (cytosol)
   Genes: EJE51247.1

104. anteisoheptadecanoyl-CDPdiacylglycerol:sn-glycerol-3-phosphate 3-phosphatidyltransferase, EC 2.7.8.5
   Glycerol-3-phosphate + CDP-1,2-dianteisoheptadecanoylglycerol <=> CMP + Dianteisoheptadecanoylphosphatidylglycerophosphate  (cytosol)
   Genes: EJE49999.1

105. anteisoheptadecanoyl-Phosphatidylglycerophosphate phosphohydrolase, EC 3.1.3.27
   Dianteisoheptadecanoylphosphatidylglycerophosphate + H2O => Dianteisoheptadecanoylphosphatidylglycerol + Phosphate + H+  (cytosol)
   Genes: EJE54124.1

106. isoheptadecanoyl-CDPdiacylglycerol:sn-glycerol-3-phosphate 3-phosphatidyltransferase, EC 2.7.8.5
   Glycerol-3-phosphate + CDP-1,2-diisoheptadecanoylglycerol <=> CMP + Diisoheptadecanoylphosphatidylglycerophosphate  (cytosol)
   Genes: EJE49999.1

107. isoheptadecanoyl-Phosphatidylglycerophosphate phosphohydrolase, EC 3.1.3.27
   Diisoheptadecanoylphosphatidylglycerophosphate + H2O => Diisoheptadecanoylphosphatidylglycerol + Phosphate + H+  (cytosol)
   Genes: EJE54124.1

108. glycerol-3-phosphate acyltransferase (C16:0), EC 2.3.1.15
   2 H+ + Glycerol-3-phosphate + Palmitoyl-ACP => ACP + 1-hexadecanoyl-sn-glycerol 3-phosphate  (cytosol)
   Genes: EJE52270.1 or EJE52271.1 or EJE54854.1

109. palmitoyl-1-acylglycerol-3-phosphate O-acyltransferase, EC 2.3.1.51
   Palmitoyl-CoA + 1-hexadecanoyl-sn-glycerol 3-phosphate => CoA + 1,2-dihexadecanoyl-sn-glycerol 3-phosphate  (cytosol)
   Genes: EJE48371.1

110. CDP-diacylglycerol synthetase (n-C16:0), EC 2.7.7.41
   CTP + 1,2-dihexadecanoyl-sn-glycerol 3-phosphate => PPi + H+ + CDP-1,2-dihexadecanoylglycerol  (cytosol)
   Genes: EJE53506.1 or EJE49501.1

111. Lysophospholipase L1 (2-acylglycerophosphotidate, n-C16:1) (periplasm), EC 3.1.1.5
   H2O + 1-hexadec-9-enoyl-sn-glycerol 3-phosphate <=> 2 H+ + Glycerol-3-phosphate + hexadecenoate  (cytosol)
   Genes: EJE49567.1 or EJE50684.1 or EJE53066.1

112. isotetradecanoyl-CDPdiacylglycerol:sn-glycerol-3-phosphate 3-phosphatidyltransferase, EC 2.7.8.5
   Glycerol-3-phosphate + CDP-1,2-diisotetradecanoylglycerol <=> CMP + Diisotetradecanoylphosphatidylglycerophosphate  (cytosol)
   Genes: EJE49999.1

113. isotetradecanoyl-Phosphatidylglycerophosphate phosphohydrolase, EC 3.1.3.27
   Diisotetradecanoylphosphatidylglycerophosphate + H2O => Diisotetradecanoylphosphatidylglycerol + Phosphate + H+  (cytosol)
   Genes: EJE54124.1

114. Lysophospholipase L1 (2-acylglycerophosphotidate, n-C14:0) (periplasm), EC 3.1.1.5
   H2O + 1-tetradecanoyl-sn-glycerol 3-phosphate <=> H+ + Glycerol-3-phosphate + Myristic acid  (cytosol)
   Genes: EJE49567.1 or EJE50684.1 or EJE53066.1

115. Phosphatidylglycerol synthase (n-C12:0), EC 2.7.8.5
   Glycerol-3-phosphate + CDP-1,2-didodecanoylglycerol <=> CMP + Phosphatidylglycerophosphate didodecanoyl  (cytosol)
   Genes: EJE49999.1

116. phosphatidylglycerol phosphate phosphatase (n-C14:0), EC 3.1.3.27
   Phosphatidylglycerophosphate didodecanoyl + H2O => Phosphatidylglycerol didodecanoyl + Phosphate + H+  (cytosol)
   Genes: EJE54124.1

117. Phosphatidylglycerol synthase (n-C16:1), EC 2.7.8.5
   Glycerol-3-phosphate + CDP-1,2-dihexadec-9-enoylglycerol <=> CMP + Phosphatidylglycerophosphate dihexadec-9-enoyl  (cytosol)
   Genes: EJE49999.1

118. phosphatidylglycerol phosphate phosphatase (n-C16:1), EC 3.1.3.27
   Phosphatidylglycerophosphate dihexadec-9-enoyl + H2O => Phosphatidylglycerol dihexadec-9-enoyl + Phosphate + H+  (cytosol)
   Genes: EJE54124.1

119. Lysophospholipase L2 (2-acylglycerophosphoethanolamine, n-C14:0), EC 3.1.1.5
   2-Acyl-sn-glycero-3-phosphoethanolamine tetradecanoyl + H2O <=> Myristic acid + H+ + Glycerophosphoethanolamine  (cytosol)
   Genes: EJE49567.1 or EJE50684.1 or EJE53066.1

120. Lysophospholipase L1 (2-acylglycerophosphoethanolamine, n-C16:1) (periplasm), EC 3.1.1.5
   1-Acyl-sn-glycero-3-phosphoethanolamine hexadec-9-enoyl + H2O <=> Glycerophosphoethanolamine + hexadecenoate + H+  (cytosol)
   Genes: EJE49567.1 or EJE50684.1 or EJE53066.1

121. Lysophospholipase L2 (2-acylglycerophosphoethanolamine, n-C12:0), EC 3.1.1.5
   2-Acyl-sn-glycero-3-phosphoethanolamine dodecanoyl + H2O <=> H+ + Glycerophosphoethanolamine + ddca  (cytosol)
   Genes: EJE49567.1 or EJE50684.1 or EJE53066.1

122. Lysophospholipase L1 (2-acylglycerophosphoethanolamine, n-C18:1) (periplasm), EC 3.1.1.5
   L-2-Lysophosphatidylethanolamine + H2O <=> H+ + Glycerophosphoethanolamine + octadecenoate  (cytosol)
   Genes: EJE49567.1 or EJE50684.1 or EJE53066.1

123. Lysophospholipase L2 (2-acylglycerophosphoethanolamine, n-C18:1), EC 3.1.1.5
   2-Acyl-sn-glycero-3-phosphoethanolamine octadec-11-enoyl + H2O <=> H+ + Glycerophosphoethanolamine + octadecenoate  (cytosol)
   Genes: EJE49567.1 or EJE50684.1 or EJE53066.1